One subsystem of Oscillatoria-nigro-viridis (paromita98/RECONSTRUCTION-OF-GENOME-SCALE-METABOLIC-MODEL), a genome-scale metabolic model of an organism or community that the file does not name: 8 reactions and 5 genes.

- H2O + NAD + p-Hydroxybenzaldehyde ⇌ 2 H+ + NADH + 4-Hydroxybenzoate in the cytosol. 4-hydroxybenzaldehyde:NAD+ oxidoreductase (EC 1.2.1.28), encoded by NC_019729_1_3263747_3262245.
- H2O + NAD + Benzaldehyde ⇌ 2 H+ + NADH + Benzoate in the cytosol. Benzaldehyde:NAD+ oxidoreductase (EC 1.2.1.29), encoded by NC_019729_1_3263756_3262269.
- NAD + 2-phenylethanol ⇌ H+ + NADH + alpha-Tolualdehyde in the cytosol. Phenylethylalcohol:NAD+ oxidoreductase (EC 1.1.1.1), encoded by NC_019729_1_6436876_6439458.
- NAD + Tyrosol ⇌ H+ + NADH + 4-Hydroxyphenylacetaldehyde in the cytosol. 4-Hydroxyphenylethanol:NAD+ oxidoreductase (EC 1.1.1.1), encoded by NC_019729_1_6436876_6439458.
- H2O + NADP + p-Tolualdehyde ⇌ 2 H+ + NADPH + Toluate in the cytosol. p-Methylbenzaldehyde:NADP+ oxidoreductase (EC 1.2.1.7), encoded by NC_019729_1_153372_151996 or NC_019729_1_6496463_6495195.
- H2O + NADP + o-Tolualdehyde ⇌ 2 H+ + NADPH + o-Toluate in the cytosol. rxn03934 (EC 1.2.1.7), encoded by NC_019729_1_153372_151996 or NC_019729_1_6496463_6495195.
- H2O + NADP + m-Tolualdehyde ⇌ 2 H+ + NADPH + m-toluate in the cytosol. rxn03935 (EC 1.2.1.7), encoded by NC_019729_1_153372_151996 or NC_019729_1_6496463_6495195.
- H2O + NAD + 3-Hydroxybenzaldehyde ⇌ 2 H+ + NADH + 3-Hydroxybenzoate in the cytosol. 3-hydroxybenzaldehyde:NAD+ oxidoreductase (EC 1.2.1.28), encoded by NC_019729_1_3263747_3262245.

Subsystem: 3-chlorotoluene degradation II